# Biosynthesis of cofactors - Myroides sp. JBRI-B21084
KEGG pathway mcla01240
Organism: Myroides sp. JBRI-B21084 (Prokaryotes > Bacteria > Bacteroidota > Myroides)
Projected from a reference pathway through KEGG orthologs, so not all of it need apply to this organism.
Class: Pathway map

Heme biosynthesis, plants and bacteria, glutamate => heme (module M00121, complete in this genome):
1) L-Glutamate => L-Glutamyl-tRNA(Glu). tRNA(Glu) + L-Glutamate + ATP <=> L-Glutamyl-tRNA(Glu) + Diphosphate + AMP (R05578, EC 6.1.1.17). Catalysed by glutamyl-tRNA synthetase: gltX (P3875_09305).
2) L-Glutamyl-tRNA(Glu) => (S)-4-Amino-5-oxopentanoate. L-Glutamyl-tRNA(Glu) + NADPH + H+ <=> (S)-4-Amino-5-oxopentanoate + tRNA(Glu) + NADP+ (R04109, EC 1.2.1.70). Catalysed by glutamyl-tRNA reductase: hemA (P3875_02885).
3) (S)-4-Amino-5-oxopentanoate => 5-Aminolevulinate. 5-Aminolevulinate <=> (S)-4-Amino-5-oxopentanoate (R02272, EC 5.4.3.8). Catalysed by glutamate-1-semialdehyde 2,1-aminomutase: hemL (P3875_02990).
4) 5-Aminolevulinate => Porphobilinogen. 2 5-Aminolevulinate <=> Porphobilinogen + 2 H2O (R00036, EC 4.2.1.24). Catalysed by porphobilinogen synthase: hemB (P3875_02925).
5) Porphobilinogen => Hydroxymethylbilane. 4 Porphobilinogen + H2O <=> Hydroxymethylbilane + 4 Ammonia (R00084, EC 2.5.1.61). Catalysed by hydroxymethylbilane synthase: hemC (P3875_02890).
6) Hydroxymethylbilane => Uroporphyrinogen III. Hydroxymethylbilane <=> Uroporphyrinogen III + H2O (R03165, EC 4.2.1.75). Catalysed by uroporphyrinogen-III synthase: P3875_02895, P3875_11120.
7) Uroporphyrinogen III => Coproporphyrinogen III. Uroporphyrinogen III <=> Coproporphyrinogen III + 4 CO2 (R03197, EC 4.1.1.37). Catalysed by uroporphyrinogen decarboxylase: hemE (P3875_02900).
8) Coproporphyrinogen III => Protoporphyrinogen IX. Coproporphyrinogen III + Oxygen <=> Protoporphyrinogen IX + 2 CO2 + 2 H2O (R03220, EC 1.3.3.3). Catalysed by coproporphyrinogen III oxidase: hemF (P3875_02915). Alternatively: Coproporphyrinogen III + 2 S-Adenosyl-L-methionine <=> Protoporphyrinogen IX + 2 CO2 + 2 L-Methionine + 2 5'-Deoxyadenosine (R06895, EC 1.3.98.3). Catalysed by oxygen-independent coproporphyrinogen III oxidase: hemN (P3875_07890).
9) Protoporphyrinogen IX => Protoporphyrin. Protoporphyrinogen IX + 3 Acceptor <=> Protoporphyrin + 3 Reduced acceptor (R12605, EC 1.3.99.-). Catalysed by protoporphyrinogen IX oxidase: P3875_02870.
10) Protoporphyrin => Heme. Protoporphyrin + Fe2+ <=> Heme + 2 H+ (R00310, EC 4.98.1.1). Catalysed by protoporphyrin/coproporphyrin ferrochelatase: hemH (P3875_02875).

Pyrimidine ribonucleotide biosynthesis, UMP => UDP/UTP,CDP/CTP (module M00052, complete in this genome):
1) UMP <=> UDP. ATP + UMP <=> ADP + UDP (R00158, EC 2.7.4.22). Catalysed by uridylate kinase: pyrH (P3875_03590).
2) UDP <=> UTP. ATP + UDP <=> ADP + UTP (R00156, EC 2.7.4.6). Catalysed by nucleoside-diphosphate kinase: P3875_05480.
3) UTP => CTP. ATP + UTP + Ammonia <=> ADP + Orthophosphate + CTP (R00571, EC 6.3.4.2). Catalysed by CTP synthase: P3875_06590. Alternatively: ATP + UTP + L-Glutamine + H2O <=> ADP + Orthophosphate + CTP + L-Glutamate (R00573, EC 6.3.4.2). Catalysed by CTP synthase: P3875_06590.
4) CTP <=> CDP. ATP + CDP <=> ADP + CTP (R00570, EC 2.7.4.6). Catalysed by nucleoside-diphosphate kinase: P3875_05480.

NAD biosynthesis, aspartate => quinolinate => NAD (module M00115, complete in this genome):
1) L-Aspartate => Iminoaspartate. L-Aspartate + Oxygen <=> Iminoaspartate + Hydrogen peroxide (R00481, EC 1.4.3.16). Catalysed by L-aspartate oxidase: nadB (P3875_03675).
2) Iminoaspartate => Quinolinate. Quinolinate + 2 H2O + Orthophosphate <=> Iminoaspartate + Glycerone phosphate (R04292, EC 2.5.1.72). Catalysed by quinolinate synthase: nadA (P3875_03670).
3) Quinolinate => Nicotinate D-ribonucleotide. Nicotinate D-ribonucleotide + Diphosphate + CO2 <=> Quinolinate + 5-Phospho-alpha-D-ribose 1-diphosphate (R03348, EC 2.4.2.19). Catalysed by nicotinate-nucleotide pyrophosphorylase (carboxylating): nadC (P3875_01395).
4) Nicotinate D-ribonucleotide => Deamino-NAD+. ATP + Nicotinate D-ribonucleotide <=> Diphosphate + Deamino-NAD+ (R03005, EC 2.7.7.18). Catalysed by nicotinate-nucleotide adenylyltransferase: nadD (P3875_09800).
5) Deamino-NAD+ => NAD+. ATP + Deamino-NAD+ + Ammonia <=> AMP + Diphosphate + NAD+ (R00189, EC 6.3.1.5). Catalysed by NAD+ synthase: nadE (P3875_10625).

Coenzyme A biosynthesis, pantothenate => CoA (module M00120, complete in this genome):
1) Pantothenate => D-4'-Phosphopantothenate. ATP + Pantothenate <=> ADP + D-4'-Phosphopantothenate (R03018, EC 2.7.1.33). Catalysed by type III pantothenate kinase: P3875_00870.
2) D-4'-Phosphopantothenate => (R)-4'-Phosphopantothenoyl-L-cysteine. CTP + D-4'-Phosphopantothenate + L-Cysteine <=> CMP + Diphosphate + (R)-4'-Phosphopantothenoyl-L-cysteine (R04231, EC 6.3.2.5). Catalysed by phosphopantothenoylcysteine decarboxylase / phosphopantothenate---cysteine ligase: coaBC (P3875_08130).
3) (R)-4'-Phosphopantothenoyl-L-cysteine => Pantetheine 4'-phosphate. (R)-4'-Phosphopantothenoyl-L-cysteine <=> Pantetheine 4'-phosphate + CO2 (R03269, EC 4.1.1.36). Catalysed by phosphopantothenoylcysteine decarboxylase / phosphopantothenate---cysteine ligase: coaBC.
4) Pantetheine 4'-phosphate => Dephospho-CoA. ATP + Pantetheine 4'-phosphate <=> Diphosphate + Dephospho-CoA (R03035, EC 2.7.7.3). Catalysed by pantetheine-phosphate adenylyltransferase: coaD (P3875_05750).
5) Dephospho-CoA => CoA. ATP + Dephospho-CoA <=> ADP + CoA (R00130, EC 2.7.1.24). Catalysed by dephospho-CoA kinase: coaE (P3875_07390).

Adenine ribonucleotide biosynthesis, IMP => ADP,ATP (module M00049, complete in this genome):
1) IMP => N6-(1,2-Dicarboxyethyl)-AMP. GTP + IMP + L-Aspartate <=> GDP + Orthophosphate + N6-(1,2-Dicarboxyethyl)-AMP (R01135, EC 6.3.4.4). Catalysed by adenylosuccinate synthase: P3875_08300.
2) N6-(1,2-Dicarboxyethyl)-AMP => AMP. N6-(1,2-Dicarboxyethyl)-AMP <=> Fumarate + AMP (R01083, EC 4.3.2.2). Catalysed by adenylosuccinate lyase: purB (P3875_05800).
3) AMP => ADP. ATP + AMP <=> 2 ADP (R00127, EC 2.7.4.3). Catalysed by adenylate kinase: P3875_11545.
4) ADP => ATP. ATP + NDP <=> ADP + Nucleoside triphosphate (R00331, EC 2.7.4.6). Catalysed by nucleoside-diphosphate kinase: P3875_05480.

Lipoic acid biosynthesis, plants and bacteria, octanoyl-ACP => dihydrolipoyl-E2/H (module M00881, complete in this genome):
1) Octanoyl-[acp] => [Lipoyl-carrier protein E2]-N6-octanoyl-L-lysine. Octanoyl-[acp] + Lipoyl-carrier protein E2 <=> [Lipoyl-carrier protein E2]-N6-octanoyl-L-lysine + Acyl-carrier protein (R12427, EC 2.3.1.181). Catalysed by lipoyl(octanoyl) transferase: lipB (P3875_11155).
2) [Lipoyl-carrier protein E2]-N6-octanoyl-L-lysine => Enzyme N6-(dihydrolipoyl)lysine. [Lipoyl-carrier protein E2]-N6-octanoyl-L-lysine + [Fe-S] cluster scaffold protein carrying a [4Fe-4S]2+ cluster + 2 S-Adenosyl-L-methionine + 2 Reduced [2Fe-2S] ferredoxin + 8 H+ <=> Enzyme N6-(dihydrolipoyl)lysine + [Fe-S] cluster scaffold protein + 2 Hydrogen sulfide + 4 Fe2+ + 2 L-Methionine + 2 5'-Deoxyadenosine + 2 Oxidized [2Fe-2S] ferredoxin (R12423, EC 2.8.1.8). Catalysed by lipoyl synthase: lipA (P3875_05840).
3) From the substrate of step 1: Octanoyl-[acp] => [Glycine cleavage system H]-N6-octanoyl-L-lysine. Octanoyl-[acp] + Glycine cleavage system H <=> [Glycine cleavage system H]-N6-octanoyl-L-lysine + Acyl-carrier protein (R12428, EC 2.3.1.181). Catalysed by lipoyl(octanoyl) transferase: lipB.
4) [Glycine cleavage system H]-N6-octanoyl-L-lysine => Dihydrolipoylprotein. [Glycine cleavage system H]-N6-octanoyl-L-lysine + [Fe-S] cluster scaffold protein carrying a [4Fe-4S]2+ cluster + 2 S-Adenosyl-L-methionine + 2 Reduced [2Fe-2S] ferredoxin + 8 H+ <=> Dihydrolipoylprotein + [Fe-S] cluster scaffold protein + 2 Hydrogen sulfide + 4 Fe2+ + 2 L-Methionine + 2 5'-Deoxyadenosine + 2 Oxidized [2Fe-2S] ferredoxin (R12424, EC 2.8.1.8). Catalysed by lipoyl synthase: lipA.

Riboflavin biosynthesis, plants and bacteria, GTP => riboflavin/FMN/FAD (module M00125, partly present):
1) GTP => 2,5-Diamino-6-(5-phospho-D-ribosylamino)pyrimidin-4(3H)-one. GTP + 4 H2O <=> Formate + 2,5-Diamino-6-(5-phospho-D-ribosylamino)pyrimidin-4(3H)-one + 2 Orthophosphate (R00425, EC 3.5.4.25). Catalysed by 3,4-dihydroxy 2-butanone 4-phosphate synthase / GTP cyclohydrolase II: ribB (P3875_00645).
2) 2,5-Diamino-6-(5-phospho-D-ribosylamino)pyrimidin-4(3H)-one => 5-Amino-6-(5'-phosphoribosylamino)uracil. 2,5-Diamino-6-(5-phospho-D-ribosylamino)pyrimidin-4(3H)-one + H2O <=> 5-Amino-6-(5'-phosphoribosylamino)uracil + Ammonia (R03459, EC 3.5.4.26). Catalysed by diaminohydroxyphosphoribosylaminopyrimidine deaminase / 5-amino-6-(5-phosphoribosylamino)uracil reductase: ribD (P3875_06110).
3) 5-Amino-6-(5'-phosphoribosylamino)uracil => 5-Amino-6-(5'-phospho-D-ribitylamino)uracil. 5-Amino-6-(5'-phospho-D-ribitylamino)uracil + NADP+ <=> 5-Amino-6-(5'-phosphoribosylamino)uracil + NADPH + H+ (R03458, EC 1.1.1.193). Catalysed by diaminohydroxyphosphoribosylaminopyrimidine deaminase / 5-amino-6-(5-phosphoribosylamino)uracil reductase: ribD.
4) 5-Amino-6-(5'-phospho-D-ribitylamino)uracil => 5-Amino-6-(1-D-ribitylamino)uracil. Reaction R07280. No gene is listed for this step.
5) New starting compound: D-Ribulose 5-phosphate => L-3,4-Dihydroxybutan-2-one 4-phosphate. D-Ribulose 5-phosphate <=> L-3,4-Dihydroxybutan-2-one 4-phosphate + Formate (R07281, EC 4.1.99.12). Catalysed by 3,4-dihydroxy 2-butanone 4-phosphate synthase / GTP cyclohydrolase II: ribB.
6) 5-Amino-6-(1-D-ribitylamino)uracil + L-3,4-Dihydroxybutan-2-one 4-phosphate => 6,7-Dimethyl-8-(D-ribityl)lumazine. 5-Amino-6-(1-D-ribitylamino)uracil + L-3,4-Dihydroxybutan-2-one 4-phosphate <=> 6,7-Dimethyl-8-(D-ribityl)lumazine + 2 H2O + Orthophosphate (R04457, EC 2.5.1.78). Catalysed by 6,7-dimethyl-8-ribityllumazine synthase: ribH (P3875_06160).
7) 6,7-Dimethyl-8-(D-ribityl)lumazine => Riboflavin. 2 6,7-Dimethyl-8-(D-ribityl)lumazine <=> Riboflavin + 5-Amino-6-(1-D-ribitylamino)uracil (R00066, EC 2.5.1.9). Catalysed by riboflavin synthase: P3875_10880.
8) Riboflavin => FMN. ATP + Riboflavin <=> ADP + FMN (R00549, EC 2.7.1.26). Catalysed by riboflavin kinase / FMN adenylyltransferase: P3875_02515.
9) FMN => FAD. ATP + FMN <=> Diphosphate + FAD (R00161, EC 2.7.7.2). Catalysed by riboflavin kinase / FMN adenylyltransferase: P3875_02515.

Tetrahydrofolate biosynthesis, GTP => THF (module M00126, partly present):
1) GTP => Formamidopyrimidine nucleoside triphosphate. GTP + H2O <=> Formamidopyrimidine nucleoside triphosphate (R00428, EC 3.5.4.16). Catalysed by GTP cyclohydrolase IA: folE (P3875_04060).
2) Formamidopyrimidine nucleoside triphosphate => 2,5-Diaminopyrimidine nucleoside triphosphate. Formamidopyrimidine nucleoside triphosphate + H2O <=> 2,5-Diaminopyrimidine nucleoside triphosphate + Formate (R05046, EC 3.5.4.16). Catalysed by GTP cyclohydrolase IA: folE.
3) 2,5-Diaminopyrimidine nucleoside triphosphate <=> 2,5-Diamino-6-(5'-triphosphoryl-3',4'-trihydroxy-2'-oxopentyl)-amino-4-oxopyrimidine (R05048, EC 3.5.4.16). Catalysed by GTP cyclohydrolase IA: folE.
4) 2,5-Diamino-6-(5'-triphosphoryl-3',4'-trihydroxy-2'-oxopentyl)-amino-4-oxopyrimidine => 7,8-Dihydroneopterin 3'-triphosphate. 7,8-Dihydroneopterin 3'-triphosphate + H2O <=> 2,5-Diamino-6-(5'-triphosphoryl-3',4'-trihydroxy-2'-oxopentyl)-amino-4-oxopyrimidine (R04639, EC 3.5.4.16). Catalysed by GTP cyclohydrolase IA: folE.
5) 7,8-Dihydroneopterin 3'-triphosphate => Dihydroneopterin phosphate. Reaction R04638. No gene is listed for this step.
6) Dihydroneopterin phosphate => 7,8-Dihydroneopterin. Reaction R04621. No gene is listed for this step.
- Alternative to steps 5-6: 7,8-Dihydroneopterin 3'-triphosphate => 7,8-Dihydroneopterin. 7,8-Dihydroneopterin 3'-triphosphate + 3 H2O <=> 7,8-Dihydroneopterin + 3 Orthophosphate (R04620, EC 3.1.3.1). Catalysed by alkaline phosphatase: P3875_07810.
7) 7,8-Dihydroneopterin => 6-(Hydroxymethyl)-7,8-dihydropterin. 7,8-Dihydroneopterin <=> Glycolaldehyde + 6-(Hydroxymethyl)-7,8-dihydropterin (R03504, EC 4.1.2.25). Catalysed by 7,8-dihydroneopterin aldolase/epimerase/oxygenase: folB (P3875_09370).
8) 6-(Hydroxymethyl)-7,8-dihydropterin => 6-Hydroxymethyl-7,8-dihydropterin diphosphate. Reaction R03503. No gene is listed for this step.
9) From the product of step 7: 6-(Hydroxymethyl)-7,8-dihydropterin => Dihydropteroate. 6-(Hydroxymethyl)-7,8-dihydropterin + 4-Aminobenzoate <=> Dihydropteroate + H2O (R03066, EC 2.5.1.15). Catalysed by dihydropteroate synthase: folP (P3875_01375).
10) From the product of step 8: 6-Hydroxymethyl-7,8-dihydropterin diphosphate => Dihydropteroate. 6-Hydroxymethyl-7,8-dihydropterin diphosphate + 4-Aminobenzoate <=> Diphosphate + Dihydropteroate (R03067, EC 2.5.1.15). Catalysed by dihydropteroate synthase: folP.
11) Dihydropteroate => Dihydrofolate. ATP + Dihydropteroate + L-Glutamate <=> ADP + Orthophosphate + Dihydrofolate (R02237, EC 6.3.2.12, 6.3.2.17). Catalysed by dihydrofolate synthase / folylpolyglutamate synthase: P3875_02090.
12) Dihydrofolate <=> Tetrahydrofolate. Tetrahydrofolate + NAD+ <=> Dihydrofolate + NADH + H+ (R00936, EC 1.5.1.3). Catalysed by dihydrofolate reductase: P3875_05110. Alternatively: Tetrahydrofolate + NADP+ <=> Dihydrofolate + NADPH + H+ (R00939, EC 1.5.1.3). Catalysed by dihydrofolate reductase: P3875_05110.

Menaquinone biosynthesis, chorismate (+ polyprenyl-PP) => menaquinol (module M00116, partly present):
1) Chorismate <=> Isochorismate. Reaction R01717. No gene is listed for this step.
2) Isochorismate => 2-Succinyl-5-enolpyruvyl-6-hydroxy-3-cyclohexene-1-carboxylate. Isochorismate + 2-Oxoglutarate <=> 2-Succinyl-5-enolpyruvyl-6-hydroxy-3-cyclohexene-1-carboxylate + CO2 (R08165, EC 2.2.1.9). Catalysed by 2-succinyl-5-enolpyruvyl-6-hydroxy-3-cyclohexene-1-carboxylate synthase: menD (P3875_06525).
3) 2-Succinyl-5-enolpyruvyl-6-hydroxy-3-cyclohexene-1-carboxylate => (1R,6R)-6-Hydroxy-2-succinylcyclohexa-2,4-diene-1-carboxylate. Reaction R08166. No gene is listed for this step.
4) (1R,6R)-6-Hydroxy-2-succinylcyclohexa-2,4-diene-1-carboxylate => 2-Succinylbenzoate. 2-Succinylbenzoate + H2O <=> (1R,6R)-6-Hydroxy-2-succinylcyclohexa-2,4-diene-1-carboxylate (R04031, EC 4.2.1.113). Catalysed by o-succinylbenzoate synthase: P3875_07270.
5) 2-Succinylbenzoate => 2-Succinylbenzoyl-CoA. ATP + 2-Succinylbenzoate + CoA <=> AMP + Diphosphate + 2-Succinylbenzoyl-CoA (R04030, EC 6.2.1.26). Catalysed by o-succinylbenzoate---CoA ligase: P3875_05040.
6) 2-Succinylbenzoyl-CoA => 1,4-Dihydroxy-2-naphthoyl-CoA. 2-Succinylbenzoyl-CoA <=> 1,4-Dihydroxy-2-naphthoyl-CoA + H2O (R07263, EC 4.1.3.36). Catalysed by naphthoate synthase: P3875_08260.
7) 1,4-Dihydroxy-2-naphthoyl-CoA => 1,4-Dihydroxy-2-naphthoate. 1,4-Dihydroxy-2-naphthoyl-CoA + H2O <=> 1,4-Dihydroxy-2-naphthoate + CoA (R07262, EC 3.1.2.28). Catalysed by 1,4-dihydroxy-2-naphthoyl-CoA hydrolase: P3875_01825.
8) 1,4-Dihydroxy-2-naphthoate + all-trans-Polyprenyl diphosphate => Demethylmenaquinol. all-trans-Polyprenyl diphosphate + 1,4-Dihydroxy-2-naphthoate <=> Demethylmenaquinol + Diphosphate + CO2 (R10757, EC 2.5.1.74). Catalysed by 1,4-dihydroxy-2-naphthoate polyprenyltransferase: menA (P3875_07260).
9) Demethylmenaquinol => Menaquinol. Demethylmenaquinol + S-Adenosyl-L-methionine <=> Menaquinol + S-Adenosyl-L-homocysteine (R09736, EC 2.1.1.163). Catalysed by demethylmenaquinone methyltransferase / 2-methoxy-6-polyprenyl-1,4-benzoquinol methylase: ubiE (P3875_00970).

NAD biosynthesis, tryptophan => quinolinate => NAD (module M00912, partly present):
1) L-Tryptophan => L-Formylkynurenine. L-Tryptophan + Oxygen <=> L-Formylkynurenine (R00678, EC 1.13.11.11). Catalysed by tryptophan 2,3-dioxygenase: P3875_09975.
2) L-Formylkynurenine => L-Kynurenine. Reaction R01959. No gene is listed for this step.
3) L-Kynurenine => 3-Hydroxy-L-kynurenine. L-Kynurenine + Oxygen + NADPH + H+ <=> 3-Hydroxy-L-kynurenine + NADP+ + H2O (R01960, EC 1.14.13.9). Catalysed by kynurenine 3-monooxygenase: P3875_03910.
4) 3-Hydroxy-L-kynurenine => 3-Hydroxyanthranilate. 3-Hydroxy-L-kynurenine + H2O <=> 3-Hydroxyanthranilate + L-Alanine (R02668, EC 3.7.1.3). Catalysed by kynureninase: kynU (P3875_07505).
5) 3-Hydroxyanthranilate => 2-Amino-3-carboxymuconate semialdehyde. 3-Hydroxyanthranilate + Oxygen <=> 2-Amino-3-carboxymuconate semialdehyde (R02665, EC 1.13.11.6). Catalysed by 3-hydroxyanthranilate 3,4-dioxygenase: P3875_08860.
6) 2-Amino-3-carboxymuconate semialdehyde => Quinolinate. Quinolinate + H2O <=> 2-Amino-3-carboxymuconate semialdehyde (R04293). Non-enzymatic.
7) Quinolinate => Nicotinate D-ribonucleotide. Reaction R03348 (nadC), as in step 3 of module M00115.
8) Nicotinate D-ribonucleotide => Deamino-NAD+. Reaction R03005 (nadD), as in step 4 of module M00115.
9) Deamino-NAD+ => NAD+. Reaction R00189 (nadE), as in step 5 of module M00115.

De novo pyrimidine biosynthesis, glutamine (+ PRPP) => UMP (module M00051, partly present):
1) L-Glutamine => Carbamoyl phosphate. 2 ATP + L-Glutamine + HCO3- + H2O <=> 2 ADP + Orthophosphate + L-Glutamate + Carbamoyl phosphate (R00575, EC 6.3.5.5). Catalysed by carbamoyl-phosphate synthase large subunit: carB (P3875_05880); carbamoyl-phosphate synthase small subunit: carA (P3875_11850).
2) Carbamoyl phosphate => N-Carbamoyl-L-aspartate. Carbamoyl phosphate + L-Aspartate <=> Orthophosphate + N-Carbamoyl-L-aspartate (R01397, EC 2.1.3.2). Catalysed by aspartate carbamoyltransferase catalytic subunit: P3875_00720.
3) N-Carbamoyl-L-aspartate => (S)-Dihydroorotate. (S)-Dihydroorotate + H2O <=> N-Carbamoyl-L-aspartate (R01993, EC 3.5.2.3). Catalysed by dihydroorotase: P3875_08415, P3875_11135.
4) (S)-Dihydroorotate => Orotate. (S)-Dihydroorotate + Quinone <=> Orotate + Hydroquinone (R01868, EC 1.3.5.2). Catalysed by dihydroorotate dehydrogenase: P3875_01555.
5) Orotate + 5-Phospho-alpha-D-ribose 1-diphosphate => Orotidine 5'-phosphate. Orotidine 5'-phosphate + Diphosphate <=> Orotate + 5-Phospho-alpha-D-ribose 1-diphosphate (R01870, EC 2.4.2.10). Catalysed by orotate phosphoribosyltransferase: pyrE (P3875_04315).
6) Orotidine 5'-phosphate => UMP. Orotidine 5'-phosphate <=> UMP + CO2 (R00965, EC 4.1.1.23). Catalysed by orotidine-5'-phosphate decarboxylase: pyrF (P3875_05660).

Pantothenate biosynthesis, valine/L-aspartate => pantothenate (module M00119, partly present):
1) L-Valine <=> 3-Methyl-2-oxobutanoic acid. L-Valine + 2-Oxoglutarate <=> 3-Methyl-2-oxobutanoic acid + L-Glutamate (R01214, EC 2.6.1.42). Catalysed by branched-chain amino acid aminotransferase: P3875_04340, P3875_06010.
2) 3-Methyl-2-oxobutanoic acid => 2-Dehydropantoate. 5,10-Methylenetetrahydrofolate + 3-Methyl-2-oxobutanoic acid + H2O <=> Tetrahydrofolate + 2-Dehydropantoate (R01226, EC 2.1.2.11). Catalysed by 3-methyl-2-oxobutanoate hydroxymethyltransferase: panB (P3875_00255).
3) 2-Dehydropantoate => (R)-Pantoate. Reaction R02472. No gene is listed for this step.
4) New starting compound: L-Aspartate => beta-Alanine. L-Aspartate <=> beta-Alanine + CO2 (R00489, EC 4.1.1.11). Catalysed by aspartate 1-decarboxylase: P3875_02420.
5) (R)-Pantoate + beta-Alanine => Pantothenate. ATP + (R)-Pantoate + beta-Alanine <=> AMP + Diphosphate + Pantothenate (R02473, EC 6.3.2.1). Catalysed by pantoate--beta-alanine ligase: panC (P3875_02415).

C1-unit interconversion, prokaryotes (module M00140, partly present):
1) Tetrahydrofolate => 5,10-Methylenetetrahydrofolate. 5,10-Methylenetetrahydrofolate + Glycine + H2O <=> Tetrahydrofolate + L-Serine (R00945, EC 2.1.2.1). Catalysed by glycine hydroxymethyltransferase: P3875_08220.
2) 5,10-Methylenetetrahydrofolate <=> 5,10-Methenyltetrahydrofolate. 5,10-Methylenetetrahydrofolate + NADP+ <=> 5,10-Methenyltetrahydrofolate + NADPH (R01220, EC 1.5.1.5). Catalysed by methylenetetrahydrofolate dehydrogenase (NADP+) / methenyltetrahydrofolate cyclohydrolase: P3875_05070.
3) 5,10-Methenyltetrahydrofolate <=> 10-Formyltetrahydrofolate. 5,10-Methenyltetrahydrofolate + H2O <=> 10-Formyltetrahydrofolate + H+ (R01655, EC 3.5.4.9). Catalysed by methylenetetrahydrofolate dehydrogenase (NADP+) / methenyltetrahydrofolate cyclohydrolase: P3875_05070.
4) 10-Formyltetrahydrofolate => Tetrahydrofolate. Reaction R00943. No gene is listed for this step.

Further reactions:
- Malonyl-[acp] methyl ester => 3-Ketoglutaryl-[acp] methyl ester. Malonyl-[acp] methyl ester + Malonyl-[acyl-carrier protein] <=> 3-Ketoglutaryl-[acp] methyl ester + CO2 + Acyl-carrier protein (R10115, EC 2.3.1.179). Catalysed by 3-oxoacyl-[acyl-carrier-protein] synthase II: fabF (P3875_10085).
- 3-Ketoglutaryl-[acp] methyl ester => 3-Hydroxyglutaryl-[acp] methyl ester. 3-Ketoglutaryl-[acp] methyl ester + NADPH + H+ <=> 3-Hydroxyglutaryl-[acp] methyl ester + NADP+ (R10116, EC 1.1.1.100). Catalysed by 3-oxoacyl-[acyl-carrier protein] reductase: fabG (P3875_01445).
- Glutaryl-[acp] methyl ester => 3-Ketopimeloyl-[acp] methyl ester. Glutaryl-[acp] methyl ester + Malonyl-[acyl-carrier protein] <=> 3-Ketopimeloyl-[acp] methyl ester + CO2 + Acyl-carrier protein (R10119, EC 2.3.1.179). Catalysed by 3-oxoacyl-[acyl-carrier-protein] synthase II: fabF.
- 3-Ketopimeloyl-[acp] methyl ester => 3-Hydroxypimeloyl-[acp] methyl ester. 3-Ketopimeloyl-[acp] methyl ester + NADPH + H+ <=> 3-Hydroxypimeloyl-[acp] methyl ester + NADP+ (R10120, EC 1.1.1.100). Catalysed by 3-oxoacyl-[acyl-carrier protein] reductase: fabG.
- Thiamin monophosphate => Thiamin diphosphate. ATP + Thiamin monophosphate <=> ADP + Thiamin diphosphate (R00617, EC 2.7.4.16). Catalysed by thiamine-monophosphate kinase: thiL (P3875_10920).
- 2-Methoxy-6-all-trans-polyprenyl-1,4-benzoquinol => 5-Methoxy-2-methyl-3-(all-trans-polyprenyl)benzene-1,4-diol. S-Adenosyl-L-methionine + 2-Methoxy-6-all-trans-polyprenyl-1,4-benzoquinol <=> S-Adenosyl-L-homocysteine + 5-Methoxy-2-methyl-3-(all-trans-polyprenyl)benzene-1,4-diol (R09737, EC 2.1.1.201). Catalysed by demethylmenaquinone methyltransferase / 2-methoxy-6-polyprenyl-1,4-benzoquinol methylase: ubiE.
- Cob(II)yrinate a,c diamide => Adenosyl cobyrinate a,c diamide. 2 ATP + 2 Cob(II)yrinate a,c diamide + [Reduced NADPH---hemoprotein reductase] <=> 2 Triphosphate + 2 Adenosyl cobyrinate a,c diamide + [Oxidized NADPH---hemoprotein reductase] (R12184, EC 2.5.1.17). Catalysed by cob(I)alamin adenosyltransferase: P3875_06045.
- Coproporphyrin III => Fe-coproporphyrin III. Fe-coproporphyrin III + 2 H+ <=> Coproporphyrin III + Fe2+ (R11329, EC 4.99.1.9). Catalysed by protoporphyrin/coproporphyrin ferrochelatase: hemH.
- D-Fructose 6-phosphate => D-Mannose 6-phosphate. D-Mannose 6-phosphate <=> D-Fructose 6-phosphate (R00772, EC 5.3.1.8). Catalysed by mannose-6-phosphate isomerase: P3875_05385.
- UDP-glucose => UDP-glucuronate. UDP-glucose + H2O + 2 NAD+ <=> UDP-glucuronate + 2 NADH + 2 H+ (R00286, EC 1.1.1.22). Catalysed by UDPglucose 6-dehydrogenase: P3875_04570.
- 2-Oxo-3-hydroxy-4-phosphobutanoate <=> O-Phospho-4-hydroxy-L-threonine. O-Phospho-4-hydroxy-L-threonine + 2-Oxoglutarate <=> 2-Oxo-3-hydroxy-4-phosphobutanoate + L-Glutamate (R05085, EC 2.6.1.52). Catalysed by phosphoserine aminotransferase: serC (P3875_07715).
- 3-Amino-2-oxopropyl phosphate => Pyridoxine phosphate. 3-Amino-2-oxopropyl phosphate + 1-Deoxy-D-xylulose 5-phosphate <=> Pyridoxine phosphate + Orthophosphate + 2 H2O (R05838, EC 2.6.99.2). Catalysed by pyridoxine 5-phosphate synthase: P3875_11945.
- Pyridoxine phosphate => Pyridoxal phosphate. Pyridoxine phosphate + Oxygen <=> Hydrogen peroxide + Pyridoxal phosphate (R00278, EC 1.4.3.5). Catalysed by pyridoxamine 5'-phosphate oxidase: pdxH (P3875_00735).
- Thiamin monophosphate => Thiamine. Thiamin monophosphate + H2O <=> Thiamine + Orthophosphate (R02135, EC 3.1.3.1). Catalysed by alkaline phosphatase: P3875_07810.
- Thiamine => Thiamin diphosphate. ATP + Thiamine <=> AMP + Thiamin diphosphate (R00619, EC 2.7.6.2). Catalysed by thiamine pyrophosphokinase: P3875_07465.
- Chorismate => 4-Amino-4-deoxychorismate. Chorismate + L-Glutamine <=> 4-Amino-4-deoxychorismate + L-Glutamate (R01716, EC 2.6.1.85). Catalysed by para-aminobenzoate synthetase component I: P3875_05780.
- Heme => Heme O. Heme + H2O + trans,trans-Farnesyl diphosphate <=> Heme O + Diphosphate (R07411, EC 2.5.1.141). Catalysed by heme o synthase: cyoE (P3875_03805).
- Heme O => Heme A. Heme O + H2O + 2 Acceptor <=> Heme A + 2 Reduced acceptor (R07412, EC 1.17.99.9). Catalysed by heme a synthase: P3875_07485.
- GTP => 7,8-Dihydroneopterin 3'-triphosphate. GTP + H2O <=> 7,8-Dihydroneopterin 3'-triphosphate + Formate (R00424, EC 3.5.4.16). Catalysed by GTP cyclohydrolase IA: folE.
- 7,8-Dihydroneopterin 3'-triphosphate => 6-Pyruvoyltetrahydropterin. 7,8-Dihydroneopterin 3'-triphosphate <=> 6-Pyruvoyltetrahydropterin + Triphosphate (R04286, EC 4.2.3.12). Catalysed by 6-pyruvoyltetrahydropterin/6-carboxytetrahydropterin synthase: P3875_02530, P3875_05380.
- NAD+ => NADP+. ATP + NAD+ <=> ADP + NADP+ (R00104, EC 2.7.1.23). Catalysed by NAD+ kinase: P3875_11935.
- Dihydrofolate <=> Folate. Dihydrofolate + NAD+ <=> Folate + NADH + H+ (R02235, EC 1.5.1.3). Catalysed by dihydrofolate reductase: P3875_05110.
- Folate => Tetrahydrofolate. Tetrahydrofolate + 2 NAD+ <=> Folate + 2 NADH + 2 H+ (R00937, EC 1.5.1.3). Catalysed by dihydrofolate reductase: P3875_05110.
- Tetrahydrofolate <=> THF-L-glutamate. ATP + Tetrahydrofolate + L-Glutamate <=> ADP + Orthophosphate + THF-L-glutamate (R00942, EC 6.3.2.17). Catalysed by dihydrofolate synthase / folylpolyglutamate synthase: P3875_02090.
- Folate => Tetrahydrofolate. Tetrahydrofolate + 2 NADP+ <=> Folate + 2 NADPH + 2 H+ (R00940, EC 1.5.1.3). Catalysed by dihydrofolate reductase: P3875_05110.
- Dihydrofolate <=> Folate. Dihydrofolate + NADP+ <=> Folate + NADPH + H+ (R02236, EC 1.5.1.3). Catalysed by dihydrofolate reductase: P3875_05110.
- Enzyme N6-(dihydrolipoyl)lysine <=> Enzyme N6-(lipoyl)lysine. Enzyme N6-(dihydrolipoyl)lysine + NAD+ <=> Enzyme N6-(lipoyl)lysine + NADH + H+ (R07618, EC 1.8.1.4). Catalysed by dihydrolipoyl dehydrogenase: lpdA (P3875_04325), lpdA (P3875_07310).
- L-Methionine => S-Adenosyl-L-methionine. Orthophosphate + Diphosphate + S-Adenosyl-L-methionine <=> ATP + L-Methionine + H2O (R00177, EC 2.5.1.6). Catalysed by S-adenosylmethionine synthetase: metK (P3875_07300).
- Cob(I)alamin => Cobamide coenzyme. ATP + Cob(I)alamin <=> Triphosphate + Cobamide coenzyme (R01492, EC 2.5.1.17). Catalysed by cob(I)alamin adenosyltransferase: P3875_06045.
- 3-(4-Hydroxyphenyl)pyruvate => Homogentisate. 3-(4-Hydroxyphenyl)pyruvate + Oxygen <=> Homogentisate + CO2 (R02521, EC 1.13.11.27). Catalysed by 4-hydroxyphenylpyruvate dioxygenase: hppD (P3875_09985).
- L-Cysteine => [Enzyme]-S-sulfanylcysteine. [Enzyme]-cysteine + L-Cysteine <=> [Enzyme]-S-sulfanylcysteine + L-Alanine (R07460, EC 2.8.1.7). Catalysed by cysteine desulfurase: P3875_08430.
- 7,8-Dihydrobiopterin => Tetrahydrobiopterin. Tetrahydrobiopterin + NADP+ <=> 7,8-Dihydrobiopterin + NADPH + H+ (R11765, EC 1.5.1.3). Catalysed by dihydrofolate reductase: P3875_05110.
- THF-polyglutamate <=> THF-polyglutamate. ATP + THF-polyglutamate(n) + L-Glutamate <=> ADP + Orthophosphate + THF-polyglutamate(n+1) (R04241, EC 6.3.2.17). Catalysed by dihydrofolate synthase / folylpolyglutamate synthase: P3875_02090.

Modules complete in this genome:
- Adenine ribonucleotide biosynthesis, IMP => ADP,ATP (M00049)
- Pyrimidine ribonucleotide biosynthesis, UMP => UDP/UTP,CDP/CTP (M00052)
- NAD biosynthesis, aspartate => quinolinate => NAD (M00115)
- Coenzyme A biosynthesis, pantothenate => CoA (M00120)
- Heme biosynthesis, plants and bacteria, glutamate => heme (M00121)
- Lipoic acid biosynthesis, plants and bacteria, octanoyl-ACP => dihydrolipoyl-E2/H (M00881)
